One subsystem of Rhodopseudomonas_palustris_CGA009 (jacksoncomes/CGA009_PHA_Modeling), a genome-scale metabolic model of Rhodopseudomonas palustris CGA009: 17 reactions and 11 genes.

- 2-C-Methyl-D-erythritol4-phosphate + NADP ⇌ 1-Deoxy-D-xylulose5-phosphate + H + NADPH in the cytosol. 1-Deoxy-D-xylulose-5-phosphate isomeroreductase (EC 1.1.1.267), encoded by RPA2916.
- D-Glyceraldehyde3-phosphate + H + Pyruvate → CO2 + 1-Deoxy-D-xylulose5-phosphate in the cytosol. 1-Deoxy-D-xylulose-5-phosphate pyruvate-lyase (carboxylating) (EC 2.2.1.7), encoded by RPA0952.
- 2-C-Methyl-D-erythritol4-phosphate + CTP + H ⇌ 4-(Cytidine5'-diphospho)-2-C-methyl-D-erythritol + Diphosphate in the cytosol. CTP 2-C-Methyl-D-erythritol 4-phosphate cytidylyltransferase (EC 2.7.7.60), encoded by RPA2590.
- 4-(Cytidine5'-diphospho)-2-C-methyl-D-erythritol + ATP ⇌ 2-Phospho-4-(cytidine5'-diphospho)-2-C-methyl-D-erythritol + ADP in the cytosol. ATP 4-(Cytidine 5-diphospho)-2-C-methyl-D-erythritol (EC 2.7.1.148), encoded by RPA1039.
- 2-Phospho-4-(cytidine5'-diphospho)-2-C-methyl-D-erythritol ⇌ 2-C-Methyl-D-erythritol2,4-cyclodiphosphate + CMP + H in the cytosol. 2-Phospho-4-(cytidine 5-diphospho)-2-C-methyl-D-erythritol (EC 4.6.1.12), encoded by RPA2590.
- 2-C-Methyl-D-erythritol2,4-cyclodiphosphate + H + 2 Reduced ferredoxin → 1-Hydroxy-2-methyl-2-butenyl4-diphosphate + H2O + 2 Oxidized ferredoxin in the cytosol. MECDPDH, encoded by RPA0519.
- H + 1-Hydroxy-2-methyl-2-butenyl4-diphosphate + NADPH → H2O + Isopentenyldiphosphate + NADP in the cytosol. isopentenyl-diphosphateNAD(P)+ oxidoreductase (EC 1.17.1.2), encoded by (RPA3734) or (RPA4271).
- trans,trans-Farnesyldiphosphate + H + Isopentenyldiphosphate → trans,trans,cis-Geranylgeranyldiphosphate + Diphosphate in the cytosol. trans,trans-Farnesyl-diphosphateisopentenyl-diphosphate (EC 2.5.1.29), encoded by RPA1519.
- trans,trans,cis-Geranylgeranyldiphosphate + 3 H + 3 NADPH → 3 NADP + Phytyldiphosphate in the cytosol. geranylgeranyl reductase (EC 1.3.1.83), encoded by RPA1532.
- Geranyldiphosphate + Isopentenyldiphosphate → trans,trans-Farnesyldiphosphate + Diphosphate in the cytosol. Geranyl-diphosphateisopentenyl-diphosphate geranyltrans-transferase (EC 2.5.1.10), encoded by (RPA0524) or (RPA1519).
- Dimethylallyldiphosphate + Isopentenyldiphosphate → Geranyldiphosphate + Diphosphate in the cytosol. Dimethylallyl-diphosphateisopentenyl-diphosphate (EC 2.5.1.1), encoded by (RPA0524) or (RPA1519).
- H + Isopentenyldiphosphate + all-trans-Hexaprenyl diphosphate → Diphosphate + all-trans-Heptaprenyldiphosphate in the cytosol. trans-hexaprenyltranstransferase (EC 2.5.1.90), encoded by RPA1040.
- Isopentenyldiphosphate + all-trans-Heptaprenyldiphosphate → H + all-trans-Octaprenyldiphosphate + Diphosphate in the cytosol. rxn12008 (EC 2.5.1.90), encoded by RPA1040.
- all-trans-Pentaprenyl diphosphate + Isopentenyldiphosphate → Diphosphate + all-trans-Hexaprenyl diphosphate in the cytosol. PPTT (EC 2.5.1.90), encoded by RPA1040.
- H + 1-Hydroxy-2-methyl-2-butenyl4-diphosphate + NADPH → Dimethylallyldiphosphate + H2O + NADP in the cytosol. dimethyallyl diphosphateNADP+ oxidoreductase (EC 1.17.1.2), encoded by (RPA3734) or (RPA4271).
- H + 1-Hydroxy-2-methyl-2-butenyl4-diphosphate + NADH → Dimethylallyldiphosphate + H2O + NAD in the cytosol. 1-hydroxy-2-methyl-2-(E)-butenyl 4-diphosphate reductase (dmpp) (EC 1.17.1.2), encoded by (RPA3734) or (RPA4271).
- H + 1-Hydroxy-2-methyl-2-butenyl4-diphosphate + NADH → H2O + Isopentenyldiphosphate + NAD in the cytosol. 1-hydroxy-2-methyl-2-(E)-butenyl 4-diphosphate reductase (ipdp) (EC 1.17.1.2), encoded by (RPA3734) or (RPA4271).

Subsystem: Terpenoid backbone biosynthesis